One subsystem of Path2Models BMID000000142182, a genome-scale metabolic model of Mesorhizobium australicum (strain LMG 24608 / HAMBI 3006 / WSM2073): 9 reactions and 13 genes.
The model assigns no subsystems; reactions are grouped by the KEGG pathway of their KEGG reaction, so a group may be only a fragment of its pathway. Arrows are two-way because the pipeline did not curate directions.

- H(+) + ADP + glycerone phosphate <-> ATP + glycerone in the intracellular. ATP:glycerone phosphotransferase (EC 2.7.1.29), encoded by MESAU_RS01065 [Mesau_00217] or dhaL [Mesau_00218] or dhaK [Mesau_00223] or MESAU_RS25725 [Mesau_05275] or dhaL [Mesau_05276].
- 3-[alpha-D-galactosyl-(1->6)-beta-D-galactosyl]-1,2-diacyl-sn-glycerol + H2O <-> D-galactopyranose + 1,2-diacyl-3-beta-D-galactosyl-sn-glycerol in the intracellular. Digalactosyl-diacylglycerol galactohydrolase (EC 3.2.1.22), encoded by MESAU_RS11745 [Mesau_02387] or melA [Mesau_02392].
- a 1,2-diacylglycerol-3-phosphate + CoA <-> 1-acyl-sn-glycerol 3-phosphate + acyl-CoA in the intracellular. acyl-CoA:1-acyl-sn-glycerol-3-phosphate 2-O-acyltransferase (EC 2.3.1.51), encoded by olsA [Mesau_00034] or MESAU_RS07860 [Mesau_01599].
- CoA + 1-acyl-sn-glycerol 3-phosphate <-> acyl-CoA + sn-glycerol 3-phosphate(2-) in the intracellular. acyl-CoA:sn-glycerol-3-phosphate 1-O-acyltransferase (EC 2.3.1.15), encoded by plsY [Mesau_03987] or plsX [Mesau_04515].
- H(+) + sn-glycerol 3-phosphate(2-) + ADP <-> ATP + alditol in the intracellular. ATP:glycerol 3-phosphotransferase (EC 2.7.1.30), encoded by glpK [Mesau_03976].
- H2O + sn-glycerol 3-phosphate(2-) <-> alditol + phosphate in the intracellular. sn-glycerol-3-phosphate phosphohydrolase (EC 3.1.3.21), encoded by glpK [Mesau_03976].
- Diglucosyl-diacylglycerol + sn-glycerol 3-phosphate(2-) <-> Glycerophosphoglycoglycerolipid + 1,2-diacyl-sn-glycerol in the intracellular. Phosphatidylglycerol:membrane-derived-oligosaccharide-D-glucose glycerophosphotransferase (EC 2.7.8.20), encoded by MESAU_RS05365 [Mesau_01091].
- H(+) + a 1,2-diacylglycerol-3-phosphate + ADP <-> ATP + 1,2-diacyl-sn-glycerol in the intracellular. ATP:1,2-diacylglycerol 3-phosphotransferase (EC 2.7.1.107), encoded by MESAU_RS18920 [Mesau_03883].
- 1,2-diacyl-sn-glycerol + phosphate <-> a 1,2-diacylglycerol-3-phosphate + H2O in the intracellular. 1,2-diacyl-sn-glycerol 3-phosphate phosphohydrolase (EC 3.1.3.4, 3.1.3.81), encoded by MESAU_RS18920 [Mesau_03883].

Genes: olsA, MESAU_RS07860, plsY, plsX, MESAU_RS01065, dhaL, dhaK, MESAU_RS25725, glpK, MESAU_RS11745, melA, MESAU_RS05365, MESAU_RS18920

Subsystem: Glycerolipid metabolism